One subsystem of IFFL_catalytic_stage2 (tkn-tub/bioelectrodynamics), a genome-scale metabolic model of an organism or community that the file does not name: 5 reactions.
The model file names no subsystems; reactions are grouped by the subsystem or pathway that their identifiers have in BiGG, VMH, KEGG or MetaCyc, so a group may be only a fragment of its pathway.

1. Glycerol-3-Phosphate Acyltransferase, EC 2.3.1.15
   R Total Coenzyme A + Glycerol 3-Phosphate -> Lysophosphatidic Acid + CoA + 2 H+  (cytosol)

2. 1-Acylglycerol-3-Phosphate O-Acyltransferase 1, EC 2.3.1.51
   R Total 2 Coenzyme A + Lysophosphatidic Acid + 2 H+ -> CoA + Phosphatidate  (cytosol)

3. Phosphatidic Acid Phosphatase, EC 3.1.3.4
   H2O + Phosphatidate -> Diglyceride + Orthophosphate  (cytosol)

4. Diacylglycerol Acyltransferase, EC 1.14.19.1
   R Total 3 Coenzyme A + Diglyceride -> CoA + Triglyceride  (cytosol)

5. Lipase, EC 3.1.1.23
   H2O + Monoacylglycerol 2 -> R Total 2 Position + Glycerol + H+  (cytosol)

Subsystem: Triacylglycerol Synthesis